One subsystem of MD3_refined (SystemsBioinformatics/pub-data), a genome-scale metabolic model of Lactiplantibacillus plantarum WCFS1: 3 reactions and 2 genes.

1. Glycine oxidase (ThiO)
   Glycine + O2 -> Hydrogen peroxide + Iminoglycine  (cytosol)
   Genes: lp_1776

2. Glycine oxidase
   H2O + Iminoglycine -> Glyoxylate + Ammonium  (cytosol)
   Genes: lp_1776

3. Cysteine desulfurase
   L-Cysteine + Thiamine biosynthesis intermediate 2 -> L-Alanine + H+ + IscS with bound sulfur  (cytosol)
   Genes: lp_2326

Subsystem: Cofactor biosynthesis: Thiamine (B1)